SiFBA (taritkonuntakiet/dphil-fba-models): Starch storage
Organism: an organism or community that the file does not name
1 reaction.

Boundary reactions, plastid, closed by default: STARCH.